AGORA 1.03 Staphylococcus hominis subsp. hominis C80: Pyrimidine catabolism
Organism: Staphylococcus hominis subsp. hominis C80
17 reactions and 9 genes.

- dCTP + 2 H2O => dUMP + Ammonium + Diphosphate in the cytosol. dCTP aminohydrolase (dUMP-forming), encoded by g.1455.peg.180.
- dCMP + H2O + H+ <=> dUMP + Ammonium in the cytosol. DCMP Deaminase (EC 3.5.4.12), encoded by g.1455.peg.992.
- dUMP + H2O => Deoxyuridine + phosphate in the cytosol. 5-Nucleotidase (dUMP) (EC 3.1.3.5, 3.1.3.89), encoded by g.1455.peg.140.
- 5,6-dihydrouracil + H2O => N-carbamoyl-beta-alaninate + H+ in the cytosol. Dihydropyrimidinase (5, 6-Dihydrouracil) (EC 3.5.2.2), encoded by g.1455.peg.1948.
- dUTP + H2O => dUMP + H+ + Diphosphate in the cytosol. DUTP Diphosphatase (EC 3.6.1.-, 3.6.1.23, 3.6.1.9), encoded by g.1455.peg.1798.
- H2O + UMP => phosphate + Uridine in the cytosol. 5-Nucleotidase (UMP) (EC 3.1.3.5), encoded by g.1455.peg.140.
- phosphate + Uridine <=> alpha-D-Ribose 1-phosphate + uracil in the cytosol. Pyrimidine-Nucleoside Phosphorylase (Uracil) (EC 2.4.2.2, 2.4.2.3), encoded by g.1455.peg.2120.
- cytosine + alpha-D-Ribose 1-phosphate <=> Cytidine + phosphate in the cytosol. pyrimidine nucleoside phosphorylase cytosine, encoded by g.1455.peg.2120.
- Cytidine + H2O + H+ => Ammonium + Uridine in the cytosol. Cytidine Deaminase (EC 3.5.4.5), encoded by g.1455.peg.180 or g.1455.peg.753.
- CMP + H2O => Cytidine + phosphate in the cytosol. 5-Nucleotidase (CMP) (EC 3.1.3.5, 3.1.3.91), encoded by g.1455.peg.140.
- dTMP + H2O => phosphate + Thymidine in the cytosol. 5-Nucleotidase (dTMP) (EC 3.1.3.35, 3.1.3.5, 3.1.3.89), encoded by g.1455.peg.140.
- 5,6-dihydrouracil + NAD+ => H+ + NADH + uracil in the cytosol. 5, 6-Dihydrouracil:NAD+ Oxidoreductase, encoded by g.1455.peg.739.
- H+ + NADH + Thymine => 5,6-dihydrothymine + NAD+ in the cytosol. 5, 6-Dihydrothymine:NAD+ Oxidoreductase (EC 1.3.1.1), encoded by g.1455.peg.739.
- 5,6-dihydrothymine + H2O => 3-Ureidoisobutyrate + H+ in the cytosol. Dihydropyrimidinase (Dihydrothymine) (EC 3.5.2.2), encoded by g.1455.peg.1948.
- Deoxycytidine + H2O + H+ => Deoxyuridine + Ammonium in the cytosol. Deoxycytidine Deaminase (EC 3.5.4.5), encoded by g.1455.peg.180 or g.1455.peg.753.
- dCMP + H2O => Deoxycytidine + phosphate in the cytosol. 5-Nucleotidase (dCMP) (EC 3.1.3.5, 3.1.3.89), encoded by g.1455.peg.140.
- ATP + Deoxycytidine => ADP + dCMP + H+ in the cytosol. ATP:Deoxycitidine 5-Phosphotransferase, encoded by g.1455.peg.490.